Model Exported from COBRA Toolbox (emilpaulitz/PCM): MetaCyc:zeaxanthin biosynthesis
Organism: an organism or community that the file does not name
4 reactions and 2 genes.

reaction | equation | compartment | EC | gene rule | PMID
R07558_EXP_1: beta-carotene,reduced ferredoxin [iron-sulfur] cluster:oxygen 3-oxidoreductase | O2, oxygen + 2 H+, proton + 2 Reduced ferredoxin + beta-Carotene + 22.3701 prot_G01160 => H2O, water + 2 Oxidized ferredoxin + beta-Cryptoxanthin | chloroplast | 1.14.15.24 | ATYo_0_4G32980 | -
R07559_EXP_1: beta-cryptoxanthin,reduced ferredoxin [iron-sulfur] cluster:oxygen 3-oxidoreductase | O2, oxygen + 2 H+, proton + 2 Reduced ferredoxin + beta-Cryptoxanthin + 16.833 prot_G01160 => H2O, water + 2 Oxidized ferredoxin + Zeaxanthin | chloroplast | 1.14.15.24 | ATYo_0_4G32980 | -
R07559_EXP_2: beta-cryptoxanthin,reduced ferredoxin [iron-sulfur] cluster:oxygen 3-oxidoreductase | O2, oxygen + 2 H+, proton + 2 Reduced ferredoxin + beta-Cryptoxanthin + 0.634635 prot_G01348 => H2O, water + 2 Oxidized ferredoxin + Zeaxanthin | chloroplast | 1.14.15.24 | ATYo_0_5G51420 | -
R07558_EXP_2: beta-carotene,reduced ferredoxin [iron-sulfur] cluster:oxygen 3-oxidoreductase | O2, oxygen + 2 H+, proton + 2 Reduced ferredoxin + beta-Carotene + 0.981764 prot_G01348 => H2O, water + 2 Oxidized ferredoxin + beta-Cryptoxanthin | chloroplast | 1.14.15.24 | ATYo_0_5G51420 | -